Cardiolipin Biosynthesis CL(8:0/a-17:0/a-21:0/25:0) (SMP0545785)

Organism: Bos taurus
Category: Metabolite Pathway / Metabolic
Propagated by homology from SMP0365927

Reactions among these elements:
1. Dihydroxyacetone phosphate + NADH => Glycerol 3-phosphate + NAD; enzyme: Glycerol-3-phosphate dehydrogenase [NAD(+)], cytoplasmic (GPD1)
2. Octanoyl-CoA + Glycerol 3-phosphate => Coenzyme A + LysoPA(8:0/0:0); enzyme: Glycerol-3-phosphate acyltransferase (GNPAT)
3. LysoPA(8:0/0:0) + Anteisoheptadecanoyl-CoA => Coenzyme A + PA(8:0/a-17:0); enzyme: 1-Acyl-sn-glycerol-3-phosphate acyltransferase epsilon

Proteins:
Glycerol-3-phosphate dehydrogenase [NAD(+)], cytoplasmic (GPD1, Q5EA88); Glycerol-3-phosphate dehydrogenase [NAD(+)], cytoplasmic (GPD1, Q2HJE6); Phosphatidate cytidylyltransferase 2 (CDS2, A0JNC1); CDP-diacylglycerol--glycerol-3-phosphate 3-phosphatidyltransferase, mitochondrial (PGS1, Q2KJ28); Glycerol-3-phosphate acyltransferase; 1-Acyl-sn-glycerol-3-phosphate acyltransferase epsilon; Phosphatidylglycerophosphatase and protein-tyrosine phosphatase 1; Cardiolipin synthase

Genes in the diagram:
GPAM, AGPAT4, PTPMT1, CRLS1

Metabolites:
Anteisoheptadecanoyl-CoA; Coenzyme A; Cytidine monophosphate; Cytidine triphosphate; Dihydroxyacetone phosphate; Glycerol 3-phosphate; Hydrogen Ion; LysoPA(8:0/0:0); NAD; NADH; Octanoyl-CoA; PA(8:0/a-17:0); PG(16:0/16:0); Phosphate; Pyrophosphate; Water

Description:
Cardiolipin (CL) is an important component of the inner mitochondrial membrane where it constitutes about 20% of the total lipid composition. It is essential for the optimal function of numerous enzymes that are involved in mitochondrial energy metabolism (Wikipedia). Cardiolipin biosynthesis occurs mainly in the mitochondria, but there also exists an alternative synthesis route for CDP-diacylglycerol that takes place in the endoplasmic reticulum. This second route may supplement this pathway. All membrane-localized enzymes are coloured dark green in the image. First, dihydroxyacetone phosphate (or glycerone phosphate) from glycolysis is used by the cytosolic enzyme glycerol-3-phosphate dehydrogenase [NAD(+)] to synthesize sn-glycerol 3-phosphate. Second, the mitochondrial outer membrane enzyme glycerol-3-phosphate acyltransferase esterifies an acyl-group to the sn-1 position of sn-glycerol 3-phosphate to form 1-acyl-sn-glycerol 3-phosphate (lysophosphatidic acid or LPA). Third, the enzyme 1-acyl-sn-glycerol-3-phosphate acyltransferase converts LPA into phosphatidic acid (PA or 1,2-diacyl-sn-glycerol 3-phosphate) by esterifying an acyl-group to the sn-2 position of the glycerol backbone. PA is then transferred to the inner mitochondrial membrane to continue cardiolipin synthesis. Fourth, magnesium-dependent phosphatidate cytidylyltransferase catalyzes the conversion of PA into CDP-diacylglycerol. Fifth, CDP-diacylglycerol--glycerol-3-phosphate 3-phosphatidyltransferase synthesizes phosphatidylglycerophosphate (PGP). Sixth, phosphatidylglycerophosphatase and protein-tyrosine phosphatase dephosphorylates PGP to form phosphatidylglycerol (PG). Last, cardiolipin synthase catalyzes the synthesis of cardiolipin by transferring a phosphatidyl group from a second CDP-diacylglycerol to PG. It requires a divalent metal cation cofactor.

References:
PMID 16305752, PMID 16276094, PMID 19393038